2-Oxocarboxylic acid metabolism - Candidatus Mycalebacterium zealandia
KEGG pathway mzl01210
Organism: Candidatus Mycalebacterium zealandia (Prokaryotes > Bacteria > Thermodesulfobacteriota > Mycalebacterium)
Derived from the reference map by orthology, which does not show that the pathway is active here.
Only part of this genome's gene assignments is listed here.
Class: Pathway map

2-Oxocarboxylic acids, also called 2-oxo acids and alpha-keto acids, are the most elementary set of metabolites that includes pyruvate (2-oxopropanoate), 2-oxobutanoate, oxaloacetate (2-oxosuccinate) and 2-oxoglutarate. This diagram illustrates the architecture of chain extension and modification reaction modules for 2-oxocarboxylic acids. The chain extension module RM001 is a tricarboxylic pathway where acetyl-CoA derived carbon is used to extend the chain length by one. The chain modification modules RM002 (including RM032) and RM033, together with a reductive amination step (RC00006 or RC00036), generate basic and branched-chain amino acids, respectively. The modification module RM030 is used in the biosynthesis of glucosinolates, a class of plant secondary metabolites, for conversion to oxime followed by addition of thio-glucose moiety. Furthermore, the chain extension from 2-oxoadipate to 2-oxosuberate is followed by coenzyme B biosynthesis in methonogenic archaea.

## Valine/isoleucine biosynthesis, pyruvate => valine / 2-oxobutanoate => isoleucine (module M00019, complete in this genome)
Step 1: Pyruvate => (S)-2-Acetolactate. (S)-2-Acetolactate + CO2 <=> 2 Pyruvate (R00226, EC 2.2.1.6). Catalysed by acetolactate synthase I/II/III large subunit: ilvB (GKS04_04930); acetolactate synthase I/III small subunit: ilvN (GKS04_04925).
Step 2: (S)-2-Acetolactate <=> 3-Hydroxy-3-methyl-2-oxobutanoic acid (R05071, EC 1.1.1.86). Catalysed by ketol-acid reductoisomerase: ilvC (GKS04_04920).
Step 3: 3-Hydroxy-3-methyl-2-oxobutanoic acid => (R)-2,3-Dihydroxy-3-methylbutanoate. (R)-2,3-Dihydroxy-3-methylbutanoate + NADP+ <=> 3-Hydroxy-3-methyl-2-oxobutanoic acid + NADPH + H+ (R04440, EC 1.1.1.86). Catalysed by ketol-acid reductoisomerase: ilvC.
  Alternative to steps 2-3: (S)-2-Acetolactate => (R)-2,3-Dihydroxy-3-methylbutanoate. (R)-2,3-Dihydroxy-3-methylbutanoate + NADP+ <=> (S)-2-Acetolactate + NADPH + H+ (R04439, EC 1.1.1.86). Catalysed by ketol-acid reductoisomerase: ilvC.
Step 4: (R)-2,3-Dihydroxy-3-methylbutanoate => 3-Methyl-2-oxobutanoic acid. (R)-2,3-Dihydroxy-3-methylbutanoate <=> 3-Methyl-2-oxobutanoic acid + H2O (R04441, EC 4.2.1.9). Catalysed by dihydroxy-acid dehydratase: ilvD (GKS04_01860).
Step 5: 3-Methyl-2-oxobutanoic acid <=> L-Valine. Reaction R01214.
Step 6: New starting compound: 2-Oxobutanoate => (S)-2-Aceto-2-hydroxybutanoate. Pyruvate + 2-Oxobutanoate <=> (S)-2-Aceto-2-hydroxybutanoate + CO2 (R08648, EC 2.2.1.6). Catalysed by acetolactate synthase I/II/III large subunit: ilvB; acetolactate synthase I/III small subunit: ilvN.
Step 7: (S)-2-Aceto-2-hydroxybutanoate <=> (R)-3-Hydroxy-3-methyl-2-oxopentanoate (R05069, EC 1.1.1.86). Catalysed by ketol-acid reductoisomerase: ilvC.
Step 8: (R)-3-Hydroxy-3-methyl-2-oxopentanoate => (R)-2,3-Dihydroxy-3-methylpentanoate. (R)-2,3-Dihydroxy-3-methylpentanoate + NADP+ <=> (R)-3-Hydroxy-3-methyl-2-oxopentanoate + NADPH + H+ (R05068, EC 1.1.1.86). Catalysed by ketol-acid reductoisomerase: ilvC.
Step 9: (R)-2,3-Dihydroxy-3-methylpentanoate => (S)-3-Methyl-2-oxopentanoic acid. (R)-2,3-Dihydroxy-3-methylpentanoate <=> (S)-3-Methyl-2-oxopentanoic acid + H2O (R05070, EC 4.2.1.9). Catalysed by dihydroxy-acid dehydratase: ilvD.
Step 10: (S)-3-Methyl-2-oxopentanoic acid <=> L-Isoleucine. Reaction R02199.

## Ornithine biosynthesis, glutamate => ornithine (module M00028, complete in this genome)
Step 1: L-Glutamate => N-Acetyl-L-glutamate. Acetyl-CoA + L-Glutamate <=> CoA + N-Acetyl-L-glutamate (R00259, EC 2.3.1.1). Catalysed by glutamate N-acetyltransferase / amino-acid N-acetyltransferase: argJ (GKS04_04290).
Step 2: N-Acetyl-L-glutamate => N-Acetyl-L-glutamate 5-phosphate. ATP + N-Acetyl-L-glutamate <=> ADP + N-Acetyl-L-glutamate 5-phosphate (R02649, EC 2.7.2.8). Catalysed by acetylglutamate kinase: argB (GKS04_02585).
Step 3: N-Acetyl-L-glutamate 5-phosphate => N-Acetyl-L-glutamate 5-semialdehyde. Reaction R03443.
Step 4: N-Acetyl-L-glutamate 5-semialdehyde => N-Acetylornithine. Reaction R02283.
Step 5: N-Acetylornithine => L-Ornithine. N-Acetylornithine + L-Glutamate <=> L-Ornithine + N-Acetyl-L-glutamate (R02282, EC 2.3.1.35). Catalysed by glutamate N-acetyltransferase / amino-acid N-acetyltransferase: argJ.

## Citrate cycle, first carbon oxidation, oxaloacetate => 2-oxoglutarate (module M00010, complete in this genome)
Step 1: Oxaloacetate + Acetyl-CoA => Citrate. Reaction R00351.
Step 2: Citrate => Isocitrate. Citrate <=> cis-Aconitate + H2O (R01325, EC 4.2.1.3). Catalysed by aconitate hydratase A / 2-methylisocitrate dehydratase: acnA (GKS04_03540). Then: Isocitrate <=> cis-Aconitate + H2O (R01900, EC 4.2.1.3). Catalysed by aconitate hydratase A / 2-methylisocitrate dehydratase: acnA. Alternatively: Citrate <=> Isocitrate (R01324, EC 4.2.1.3). Catalysed by aconitate hydratase A / 2-methylisocitrate dehydratase: acnA.
Step 3: Isocitrate => 2-Oxoglutarate. Reaction R01899 then R00268 or R00267 or R00709.

## Leucine biosynthesis, 2-oxoisovalerate => 2-oxoisocaproate (module M00432, complete in this genome)
Step 1: 3-Methyl-2-oxobutanoic acid + Acetyl-CoA => alpha-Isopropylmalate. Reaction R01213.
Step 2: alpha-Isopropylmalate => (2R,3S)-3-Isopropylmalate. alpha-Isopropylmalate <=> 2-Isopropylmaleate + H2O (R03968, EC 4.2.1.33). Catalysed by 3-isopropylmalate/(R)-2-methylmalate dehydratase large subunit: leuC (GKS04_05605); 3-isopropylmalate/(R)-2-methylmalate dehydratase small subunit: leuD (GKS04_05610). Then: (2R,3S)-3-Isopropylmalate <=> 2-Isopropylmaleate + H2O (R04001, EC 4.2.1.33). Catalysed by 3-isopropylmalate/(R)-2-methylmalate dehydratase large subunit: leuC; 3-isopropylmalate/(R)-2-methylmalate dehydratase small subunit: leuD.
Step 3: (2R,3S)-3-Isopropylmalate => 4-Methyl-2-oxopentanoate. (2R,3S)-3-Isopropylmalate + NAD+ <=> (2S)-2-Isopropyl-3-oxosuccinate + NADH + H+ (R04426, EC 1.1.1.85). Catalysed by 3-isopropylmalate dehydrogenase: leuB (GKS04_02155). Then: 4-Methyl-2-oxopentanoate + CO2 <=> (2S)-2-Isopropyl-3-oxosuccinate (R01652). Non-enzymatic.

## Isoleucine biosynthesis, pyruvate => 2-oxobutanoate (module M00535, partly present)
Step 1: Pyruvate => (R)-2-Methylmalate. Reaction R07399.
Step 2: (R)-2-Methylmalate => 2-Methylmaleate. (R)-2-Methylmalate <=> 2-Methylmaleate + H2O (R03896, EC 4.2.1.35). Catalysed by 3-isopropylmalate/(R)-2-methylmalate dehydratase large subunit: leuC; 3-isopropylmalate/(R)-2-methylmalate dehydratase small subunit: leuD.
Step 3: 2-Methylmaleate => D-erythro-3-Methylmalate. 2-Methylmaleate + H2O <=> D-erythro-3-Methylmalate (R03898, EC 4.2.1.35). Catalysed by 3-isopropylmalate/(R)-2-methylmalate dehydratase large subunit: leuC; 3-isopropylmalate/(R)-2-methylmalate dehydratase small subunit: leuD.
Step 4: D-erythro-3-Methylmalate => 2-Oxobutanoate. 2-Oxobutanoate + CO2 + NADH + H+ <=> D-erythro-3-Methylmalate + NAD+ (R00994, EC 1.1.1.85). Catalysed by 3-isopropylmalate dehydrogenase: leuB.

## Further reactions
  2-Oxoglutarate => Succinyl-CoA. 2-Oxoglutarate + CoA + NAD+ <=> Succinyl-CoA + CO2 + NADH + H+ (R08549, EC 1.2.1.105). Catalysed by dihydrolipoyl dehydrogenase: lpdA (GKS04_03415); 2-oxoglutarate dehydrogenase E2 component (dihydrolipoamide succinyltransferase): odhB (GKS04_05550).
  2-Oxoadipate => Glutaryl-CoA. 2-Oxoadipate + CoA + NAD+ <=> Glutaryl-CoA + CO2 + NADH + H+ (R01933, EC 1.2.1.-). Catalysed by dihydrolipoyl dehydrogenase: lpdA; 2-oxoglutarate dehydrogenase E2 component (dihydrolipoamide succinyltransferase): odhB.
  Pyruvate => Acetyl-CoA. Pyruvate + CoA + NAD+ <=> Acetyl-CoA + CO2 + NADH + H+ (R00209, EC 1.2.1.104). Catalysed by pyruvate dehydrogenase E1 component: aceE (GKS04_03410); dihydrolipoyl dehydrogenase: lpdA.
  3-Methyl-2-oxobutanoic acid => 2-Methylpropanoyl-CoA. 3-Methyl-2-oxobutanoic acid + CoA + NAD+ <=> 2-Methylpropanoyl-CoA + CO2 + NADH + H+ (R01210, EC 1.2.1.25). Catalysed by dihydrolipoyl dehydrogenase: lpdA.
  (S)-3-Methyl-2-oxopentanoic acid => (S)-2-Methylbutanoyl-CoA. (S)-3-Methyl-2-oxopentanoic acid + CoA + NAD+ <=> (S)-2-Methylbutanoyl-CoA + CO2 + NADH + H+ (R03171, EC 1.2.1.25). Catalysed by dihydrolipoyl dehydrogenase: lpdA.
  alpha-Isopropylmalate => (2R,3S)-3-Isopropylmalate. (2R,3S)-3-Isopropylmalate <=> alpha-Isopropylmalate (R10170, EC 4.2.1.33). Catalysed by 3-isopropylmalate/(R)-2-methylmalate dehydratase large subunit: leuC; 3-isopropylmalate/(R)-2-methylmalate dehydratase small subunit: leuD.
  (2R,3S)-3-Isopropylmalate => 4-Methyl-2-oxopentanoate. (2R,3S)-3-Isopropylmalate + NAD+ <=> 4-Methyl-2-oxopentanoate + CO2 + NADH + H+ (R10052, EC 1.1.1.85). Catalysed by 3-isopropylmalate dehydrogenase: leuB.
  4-Methyl-2-oxopentanoate => 3-Methylbutanoyl-CoA. 4-Methyl-2-oxopentanoate + CoA + NAD+ <=> 3-Methylbutanoyl-CoA + CO2 + NADH + H+ (R01651, EC 1.2.1.25). Catalysed by dihydrolipoyl dehydrogenase: lpdA.
  L-Alanine <=> Pyruvate. L-Alanine + Glyoxylate <=> Pyruvate + Glycine (R00369, EC 2.6.1.44). Catalysed by alanine-glyoxylate transaminase / serine-glyoxylate transaminase / serine-pyruvate transaminase: GKS04_00865.
  2-(2'-Methylthio)ethylmalic acid <=> 3-(2'-Methylthio)ethylmalic acid (R08620, EC 4.2.1.170). Catalysed by 3-isopropylmalate/(R)-2-methylmalate dehydratase large subunit: leuC.
  2-(3'-Methylthio)propylmalic acid <=> 3-(3'-Methylthio)propylmalic acid (R08624, EC 4.2.1.170). Catalysed by 3-isopropylmalate/(R)-2-methylmalate dehydratase large subunit: leuC.
  2-(4'-Methylthio)butylmalic acid <=> 3-(4'-Methylthio)butylmalic acid (R08628, EC 4.2.1.170). Catalysed by 3-isopropylmalate/(R)-2-methylmalate dehydratase large subunit: leuC.
  2-(5'-Methylthio)pentylmalic acid <=> 3-(5'-Methylthio)pentylmalic acid (R08634, EC 4.2.1.170). Catalysed by 3-isopropylmalate/(R)-2-methylmalate dehydratase large subunit: leuC.
  2-(6'-Methylthio)hexylmalic acid <=> 3-(6'-Methylthio)hexylmalic acid (R08641, EC 4.2.1.170). Catalysed by 3-isopropylmalate/(R)-2-methylmalate dehydratase large subunit: leuC.
  2-(7'-Methylthio)heptylmalic acid <=> 3-(7'-Methylthio)heptylmalic acid (R08645, EC 4.2.1.170). Catalysed by 3-isopropylmalate/(R)-2-methylmalate dehydratase large subunit: leuC.

## Modules complete in this genome
  Valine/isoleucine biosynthesis, pyruvate => valine / 2-oxobutanoate => isoleucine (M00019)
  Ornithine biosynthesis, glutamate => ornithine (M00028)
  Citrate cycle, first carbon oxidation, oxaloacetate => 2-oxoglutarate (M00010)
  Citrate cycle, second carbon oxidation, 2-oxoglutarate => oxaloacetate (M00011)
  Leucine biosynthesis, 2-oxoisovalerate => 2-oxoisocaproate (M00432)
